L-proline biosynthesis I in Phycisphaera mikurensis
Subsystem of Phycisphaera-mikurensis (paromita98/RECONSTRUCTION-OF-GENOME-SCALE-METABOLIC-MODEL), a genome-scale metabolic model of Phycisphaera mikurensis. It holds 9 reactions and 2 genes.

1. ATP:L-glutamate 5-phosphotransferase, EC 2.7.2.11
   ATP + L-Glutamate <-> ADP + L-Glutamyl 5-phosphate  (cytosol)
   Genes: NC_017080_1_1759223_1758114

2. L-glutamate-5-semialdehyde:NADP+ 5-oxidoreductase (phosphorylating), EC 1.2.1.41
   H+ + NADPH + L-Glutamyl 5-phosphate -> Phosphate + NADP + L-Glutamate5-semialdehyde  (cytosol)
   Genes: NC_017080_1_2182685_2183812

3. L-glutamate 5-semialdehyde dehydratase (spontaneous)
   L-Glutamate5-semialdehyde -> H+ + H2O + 1-Pyrroline-5-carboxylate  (cytosol)

4. L-Proline:NAD+ 5-oxidoreductase, EC 1.5.1.2
   2 H+ + NADH + 1-Pyrroline-5-carboxylate -> NAD + L-Proline  (cytosol)

5. proline oxidase, EC 1.5.1.2
   L-Proline + Ubiquinone-8 -> H+ + 1-Pyrroline-5-carboxylate + Ubiquinol-8  (cytosol)

6. L-Proline:NADP+ 5-oxidoreductase, EC 1.5.1.2
   2 H+ + NADPH + 1-Pyrroline-5-carboxylate -> NADP + L-Proline  (cytosol)

7. trans-4-Hydroxy-L-proline:NAD+ 5-oxidoreductase, EC 1.5.1.2
   NAD + trans-4-Hydroxy-L-proline -> 2 H+ + NADH + 3-Hydroxy-L-1-pyrroline-5-carboxylate  (cytosol)

8. trans-4-Hydroxy-L-proline:NADP+ 5-oxidoreductase, EC 1.5.1.2
   NADP + trans-4-Hydroxy-L-proline -> 2 H+ + NADPH + 3-Hydroxy-L-1-pyrroline-5-carboxylate  (cytosol)

9. (S)-4-Amino-5-oxopentanoate:NADP+ 5-oxidoreductase, EC 1.2.1.41
   NADPH + L-Glutamyl 1-phosphate -> Phosphate + NADP + L-Glutamate1-semialdehyde  (cytosol)
   Genes: NC_017080_1_2182685_2183812